One subsystem of Path2Models BMID000000141747, a genome-scale metabolic model of Prochlorococcus marinus (strain MIT 9301): 29 reactions and 18 genes.
The model assigns no subsystems; reactions are grouped by the KEGG pathway of their KEGG reaction, so a group may be only a fragment of its pathway. Arrows are two-way because the pipeline did not curate directions.

1. ATP:L-aspartate 4-phosphotransferase, EC 2.7.2.4
   ATP + L-aspartate(1-) ⇌ 4-phosphonato-L-aspartic acid(2-) + ADP  (intracellular)
   Genes: P9301_18381

2. L-Aspartate-4-semialdehyde:NADP+ oxidoreductase (phosphorylating), EC 1.2.1.11
   H(+) + 4-phosphonato-L-aspartic acid(2-) + NADPH ⇌ L-aspartate 4-semialdehyde + NADP(+) + phosphate  (intracellular)
   Genes: P9301_18441

3. L-Homoserine:NAD+ oxidoreductase, EC 1.1.1.3
   H(+) + NADH(2-) + L-aspartate 4-semialdehyde ⇌ L-homoserine zwitterion + NAD(+)  (intracellular)
   Genes: P9301_11571

4. L-homoserine:NADP+ oxidoreductase, EC 1.1.1.3
   H(+) + L-aspartate 4-semialdehyde + NADPH ⇌ L-homoserine zwitterion + NADP(+)  (intracellular)
   Genes: P9301_11571

5. Succinyl-CoA:L-homoserine O-succinyltransferase, EC 2.3.1.46
   CoA + O-succinyl-L-homoserinate(1-) ⇌ L-homoserine zwitterion + succinyl-CoA(5-)  (intracellular)
   Genes: P9301_06701

6. S-methyl-5'-thioadenosine:phosphate S-methyl-5-thio-alpha-D-ribosyl-transferase, EC 2.4.2.28
   adenine + S-methyl-5-thio-alpha-D-ribose 1-phosphate(2-) ⇌ 5'-S-methyl-5'-thioadenosine + phosphate  (intracellular)
   Genes: P9301_03251

7. Methylthioadenosine methylthioribohydrolase, EC 3.2.2.16, 3.2.2.9
   adenine + 5-S-methyl-5-thio-alpha-D-ribofuranose ⇌ 5'-S-methyl-5'-thioadenosine + H2O  (intracellular)
   Genes: P9301_14421

8. S-adenosylmethioninamine:putrescine 3-aminopropyltransferase, EC 2.5.1.16
   H(+) + spermidine(3+) + 5'-S-methyl-5'-thioadenosine ⇌ putrescine + S-adenosylmethioninaminium  (intracellular)
   Genes: P9301_18761

9. S-adenosyl-L-methionine carboxy-lyase [(5-deoxy-5-adenosyl)(3-aminopropyl)methylsulfonium-forming], EC 4.1.1.50
   H(+) + S-adenosyl-L-methionine ⇌ CO(2) + S-adenosylmethioninaminium  (intracellular)
   Genes: P9301_17631

10. S-adenosylmethioninamine:spermidine 3-aminopropyltransferase, EC 2.5.1.16, 2.5.1.22
   H(+) + 5'-S-methyl-5'-thioadenosine + spermine(4+) ⇌ spermidine(3+) + S-adenosylmethioninaminium  (intracellular)
   Genes: P9301_18761

11. S-Adenosyl-L-homocysteine homocysteinylribohydrolase, EC 3.2.2.9
   adenine + S-(5-deoxy-D-ribos-5-yl)-L-homocysteine zwitterion ⇌ S-adenosyl-L-homocysteine + H2O  (intracellular)
   Genes: P9301_14421

12. S-Adenosyl-L-homocysteine hydrolase, EC 3.3.1.1
   S-adenosyl-L-homocysteine + H2O ⇌ homocysteine zwitterion + adenosine  (intracellular)
   Genes: P9301_18171

13. 5-Methyltetrahydrofolate:L-homocysteine S-methyltransferase, EC 2.1.1.13, 2.1.1.14
   L-methionine zwitterion + (6S)-5,6,7,8-tetrahydrofolate ⇌ homocysteine zwitterion + 5-methyltetrahydrofolate(2-)  (intracellular)
   Genes: P9301_09821

14. O4-succinyl-L-homoserine:hydrogen sulfide S-(3-amino-3-carboxypropyl)transferase, EC 2.5.1.-, 2.5.1.48, 4.2.99.9
   O-succinyl-L-homoserinate(1-) + hydrogen sulfide ⇌ homocysteine zwitterion + succinate(2-)  (intracellular)
   Genes: P9301_04271 or P9301_04281

15. O-acetyl-L-homoserine acetate-lyase (L-homocysteine forming), EC 2.5.1.49
   H(+) + thioredoxin + trioxidosulfanidosulfate(1-) + O-acetyl-L-homoserine zwitterion ⇌ homocysteine zwitterion + thioredoxin disulfide + acetate + HSO(3)(-)  (intracellular)
   Genes: P9301_04271 or P9301_04281 or P9301_06691

16. O3-acetyl-L-serine:hydrogen-sulfide 2-amino-2-carboxyethyltransferase, EC 2.5.1.47, 2.5.1.49, 2.5.1.65, 4.2.99.8
   acetate + L-cysteine zwitterion ⇌ O-acetyl-L-serine zwitterion + hydrogen sulfide  (intracellular)
   Genes: P9301_01401 or P9301_04261

17. acetyl-CoA:L-serine O-acetyltransferase, EC 2.3.1.30
   CoA + O-acetyl-L-serine zwitterion ⇌ acetyl-CoA(4-) + L-serine  (intracellular)
   Genes: P9301_18291

18. O-acetyl-L-homoserine:hydrogen sulfide S-(3-amino-3-carboxypropyl)transferase, EC 2.5.1.49, 4.2.99.10, 4.2.99.8
   O-acetyl-L-homoserine zwitterion + hydrogen sulfide ⇌ homocysteine zwitterion + acetate  (intracellular)
   Genes: P9301_06691 or P9301_04271 or P9301_04281

19. O-Acetyl-L-homoserine succinate-lyase (adding cysteine), EC 2.5.1.48, 2.5.1.49, 4.2.99.9
   H(+) + acetate + L-cystathionine dizwitterion ⇌ L-cysteine zwitterion + O-acetyl-L-homoserine zwitterion  (intracellular)
   Genes: P9301_04271 or P9301_04281

20. L-cysteine:2-oxoglutarate aminotransferase, EC 2.6.1.1
   2-oxoglutarate + L-cysteine zwitterion ⇌ 3-mercaptopyruvate + glutamate(1-)  (intracellular)
   Genes: P9301_07271

21. L-Cysteine:2-oxoglutarate aminotransferase, EC 2.6.1.1, 2.6.1.3
   2-oxoglutarate + L-cysteine zwitterion ⇌ 3-mercaptopyruvate + L-glutamate  (intracellular)
   Genes: P9301_07271

22. L-cysteate:2-oxoglutarate aminotransferase, EC 2.6.1.1
   2-oxoglutarate + L-cysteate(1-) ⇌ 3-sulfonatopyruvate(2-) + L-glutamate  (intracellular)
   Genes: P9301_07271

23. 3-sulfino-L-alanine:2-oxoglutarate aminotransferase, EC 2.6.1.-, 2.6.1.1
   2-oxoglutarate + 3-sulfino-L-alanine ⇌ 3-sulfinyl-pyruvate + L-glutamate  (intracellular)
   Genes: P9301_07271

24. O-Succinyl-L-homoserine succinate-lyase (adding cysteine), EC 2.5.1.48, 4.2.99.9
   H(+) + succinate(2-) + L-cystathionine dizwitterion ⇌ L-cysteine zwitterion + O-succinyl-L-homoserinate(1-)  (intracellular)
   Genes: P9301_04271 or P9301_04281

25. O-Succinyl-L-homoserine succinate-lyase (deaminating; 2-oxobutanoate-forming), EC 2.5.1.48, 4.2.99.9
   H(+) + H2O + O-succinyl-L-homoserinate(1-) ⇌ 2 H(+) + NH4(+) + 2-oxobutanoate + succinate(2-)  (intracellular)
   Genes: P9301_04271 or P9301_04281

26. S-Adenosyl-L-methionine:L-homocysteine S-methyltransferase, EC 2.1.1.-, 2.1.1.10
   H(+) + S-adenosyl-L-homocysteine + L-methionine zwitterion ⇌ homocysteine zwitterion + S-adenosyl-L-methionine  (intracellular)
   Genes: P9301_09821

27. ATP:L-methionine S-adenosyltransferase, EC 2.5.1.6
   H2O + ATP + L-methionine zwitterion ⇌ diphosphate(3-) + S-adenosyl-L-methionine + phosphate  (intracellular)
   Genes: P9301_03361

28. Trimethylaminoacetate:L-homosysteine S-methyltransferase, EC 2.1.1.5
   homocysteine zwitterion + betaine ⇌ N,N-dimethylglycine zwitterion + L-methionine zwitterion  (intracellular)
   Genes: P9301_09821

29. 5-Methyltetrahydropteroyltri-L-glutamate:L-homocysteine S-methyltransferase, EC 2.1.1.14
   homocysteine zwitterion + 5-methyltetrahydropteroyltri-L-glutamate(4-) ⇌ tetrahydropteroyltri-L-glutamate(4-) + L-methionine zwitterion  (intracellular)
   Genes: P9301_09821

Genes: P9301_18381, P9301_18441, P9301_11571, P9301_03251, P9301_14421, P9301_18761, P9301_17631, P9301_09821, P9301_03361, P9301_18171, P9301_04271, P9301_04281, P9301_01401, P9301_04261, P9301_18291, P9301_07271, P9301_06701, P9301_06691

Subsystem: Cysteine and methionine metabolism